AGORA2 Helicobacter pylori HP250BFiii: Glutamate metabolism
Organism: Helicobacter pylori HP250BFiii
7 reactions and 8 genes.
Reactions are grouped by the subsystem they have in other AGORA2 strains.

1. glutamate racemase, EC 5.1.1.3
   D-Glutamate ⇌ L-glutamate  (cytoplasm)
   Genes: 1159073.3.789.peg

2. ATP:L-glutamate 1-phosphotransferase
   ATP + L-glutamate + H+ ⇌ ADP + L-Glutamyl 1-phosphate  (cytoplasm)
   Genes: HMPREF1445_RS07490 or WP_000879978.1

3. Glutamine Synthetase, EC 6.3.1.2
   ATP + L-glutamate + Ammonium → ADP + L-glutamine + H+ + phosphate  (cytoplasm)
   Genes: 1159073.3.339_18.peg

4. Glutamate Decarboxylase, EC 4.1.1.15
   L-glutamate + H+ → 4-Aminobutanoate + CO2  (cytoplasm)
   Genes: WP_001949206.1 or HMPREF1445_RS06105

5. glutamate dehydrogenase (NADP), EC 1.4.1.4
   L-glutamate + H2O + NADP+ ⇌ 2-Oxoglutarate + H+ + NADPH + Ammonium  (cytoplasm)
   Genes: 1159073.3.280_8.peg

6. 1-pyrroline-5-carboxylate dehydrogenase, EC 1.5.1.12
   1-Pyrroline-5-carboxylate + 2 H2O + NAD+ → L-glutamate + H+ + NADH  (cytoplasm)
   Genes: HMPREF1445_RS05555

7. 1-pyrroline-5-carboxylate dehydrogenase, EC 1.5.1.12
   L-Glutamate 5-semialdehyde + H2O + NAD+ → L-glutamate + 2 H+ + NADH  (cytoplasm)
   Genes: HMPREF1445_RS05555